Arginine and proline metabolism in an organism or community that the file does not name
Subsystem of CHCC5614 (Chrats-Melkonian/mi_cheese), a genome-scale metabolic model of an organism or community that the file does not name. It holds 23 reactions and 15 genes.
The model file names no subsystems; reactions are grouped by the subsystem or pathway that their identifiers have in BiGG, VMH, KEGG or MetaCyc, so a group may be only a fragment of its pathway.

reaction | equation | compartment | EC | gene rule | PMID
Acetylornithine deacetylase | N2-Acetyl-L-ornithine + H2O => Acetate + Ornithine | cytosol | 3.5.1.16 | CHCC5614_ID_43_11 | -
Ornithine carbamoyltransferase | Carbamoyl phosphate + Ornithine <=> L-Citrulline + H+ + Phosphate | cytosol | 2.1.3.3 | CHCC5614_ID_26_86 | -
Argininosuccinate synthase | L-Aspartate + ATP + L-Citrulline => AMP + N(omega)-(L-Arginino)succinate + H+ + Diphosphate | cytosol | 6.3.4.5 | CHCC5614_ID_8_148 | -
Argininosuccinate lyase | N(omega)-(L-Arginino)succinate <=> L-Arginine + Fumarate | cytosol | 4.3.2.1 | CHCC5614_ID_8_147 | -
Adenosylmethionine decarboxylase | S-Adenosyl-L-methionine + H+ => S-Adenosylmethioninamine + CO2 | cytosol | 4.1.1.50 | - | -
Spermidine synthase | S-Adenosylmethioninamine + Putrescine => 5-Methylthioadenosine + H+ + Spermidine | cytosol | 2.5.1.16 | - | -
Methylthioadenosine nucleosidase | 5-Methylthioadenosine + H2O => 5-Methylthio-D-ribose + Adenine | cytosol | 3.2.2.9 | CHCC5614_ID_19_30 | -
5-methylthioribose kinase | 5-Methylthio-D-ribose + ATP => ADP + H+ + 5-Methylthio-5-deoxy-D-ribose 1-phosphate | cytosol | 2.7.1.100 | - | -
5-methylthioribose-1-phosphate isomerase | 5-Methylthio-5-deoxy-D-ribose 1-phosphate <=> 5-Methylthio-5-deoxy-D-ribulose 1-phosphate | cytosol | 5.3.1.23 | - | -
5-Methylthio-5-deoxy-D-ribulose 1-phosphate dehydratase | 5-Methylthio-5-deoxy-D-ribulose 1-phosphate => H2O + 2,3-diketo-5-methylthio-1-phosphopentane | cytosol | 4.2.1.109 | - | -
2 3 diketo 5 methylthio 1 phosphopentane degradation reaction | 3 H2O + 2,3-diketo-5-methylthio-1-phosphopentane => Formate + 6 H+ + Phosphate + 2-keto-4-methylthiobutyrate | cytosol | - | - | -
2-keto-4-methylthiobutyrate transamination | L-Glutamate + 2-keto-4-methylthiobutyrate => 2-Oxoglutarate + L-Methionine | cytosol | 2.6.1.5, 2.6.1.57 | CHCC5614_ID_19_75 | -
Acetylornithine transaminase | N2-Acetyl-L-ornithine + 2-Oxoglutarate <=> N-Acetyl-L-glutamate 5-semialdehyde + L-Glutamate | cytosol | 2.6.1.11 | CHCC5614_ID_27_44 | -
N-acetyl-g-glutamyl-phosphate reductase | N-Acetyl-L-glutamate 5-semialdehyde + NADP+ + Phosphate <=> N-Acetyl-L-glutamyl 5-phosphate + H+ + NADPH | cytosol | 1.2.1.38 | CHCC5614_ID_27_46 | -
N-acetylornithine deacetylase | N-Acetyl-L-glutamate 5-semialdehyde + H2O => Acetate + L-Glutamate 5-semialdehyde | cytosol | - | CHCC5614_ID_43_11 | -
L-glutamate 5-semialdehyde dehydratase (spontaneous) | L-Glutamate 5-semialdehyde => 1-Pyrroline-5-carboxylate + H+ + H2O | cytosol | - | none (spontaneous) | -
Pyrroline-5-carboxylate reductase | 1-Pyrroline-5-carboxylate + 2 H+ + NADPH => NADP+ + L-Proline | cytosol | 1.5.1.2 | CHCC5614_ID_19_26 | -
Pyrroline-5-carboxylate reductase(nadh) | 1-Pyrroline-5-carboxylate + 2 H+ + NADH => NAD+ + L-Proline | cytosol | 1.5.99.8 | CHCC5614_ID_19_26 | -
N-acetylglutamate synthase | Acetyl-CoA + L-Glutamate => N-Acetyl-L-glutamate + CoA + H+ | cytosol | 2.3.1.1 | CHCC5614_ID_27_45 | -
Acetylglutamate kinase | N-Acetyl-L-glutamate + ATP => N-Acetyl-L-glutamyl 5-phosphate + ADP | cytosol | 2.7.2.8 | CHCC5614_ID_27_43 | -
Glutamate 5-kinase | ATP + L-Glutamate => ADP + L-Glutamate 5-phosphate | cytosol | 2.7.2.11 | CHCC5614_ID_30_32 | -
Glutamate-5-semialdehyde dehydrogenase | L-Glutamate 5-phosphate + H+ + NADPH => L-Glutamate 5-semialdehyde + NADP+ + Phosphate | cytosol | 1.2.1.41 | CHCC5614_ID_30_33 | -
Carbamoyl-phosphate synthase (glutamine-hydrolysing) | 2 ATP + L-Glutamine + H2O + Bicarbonate => 2 ADP + Carbamoyl phosphate + L-Glutamate + 2 H+ + Phosphate | cytosol | 6.3.5.5 | CHCC5614_ID_30_40 and CHCC5614_ID_5_51 | -

Genes: CHCC5614_ID_27_43, CHCC5614_ID_27_45, CHCC5614_ID_43_11, CHCC5614_ID_27_44, CHCC5614_ID_27_46, CHCC5614_ID_8_147, CHCC5614_ID_8_148, CHCC5614_ID_30_40, CHCC5614_ID_5_51, CHCC5614_ID_30_33, CHCC5614_ID_30_32, CHCC5614_ID_19_30, CHCC5614_ID_26_86, CHCC5614_ID_19_26, CHCC5614_ID_19_75